Cardiolipin Biosynthesis CL(i-12:0/i-17:0/a-25:0/i-24:0) (SMP0052785, PW053693)

Organism: Homo sapiens
Category: Disease

Description
Cardiolipin (CL) is an important component of the inner mitochondrial membrane where it constitutes about 20% of the total lipid composition. It is essential for the optimal function of numerous enzymes that are involved in mitochondrial energy metabolism. (Wikipedia) Cardiolipin biosynthesis occurs mainly in the mitochondria, but there also exists an alternative synthesis route for CDP-diacylglycerol that takes place in the endoplasmic reticulum. This second route may supplement this pathway. All membrane-localized enzymes are coloured dark green in the image. First, dihydroxyacetone phosphate (or glycerone phosphate) from glycolysis is used by the cytosolic enzyme glycerol-3-phosphate dehydrogenase [NAD(+)] to synthesize sn-glycerol 3-phosphate. Second, the mitochondrial outer membrane enzyme glycerol-3-phosphate acyltransferase esterifies an acyl-group to the sn-1 position of sn-glycerol 3-phosphate to form 1-acyl-sn-glycerol 3-phosphate (lysophosphatidic acid or LPA). Third, the enzyme 1-acyl-sn-glycerol-3-phosphate acyltransferase converts LPA into phosphatidic acid (PA or 1,2-diacyl-sn-glycerol 3-phosphate) by esterifying an acyl-group to the sn-2 position of the glycerol backbone. PA is then transferred to the inner mitochondrial membrane to continue cardiolipin synthesis. Fourth, magnesium-dependent phosphatidate cytidylyltransferase catalyzes the conversion of PA into CDP-diacylglycerol. Fifth, CDP-diacylglycerol--glycerol-3-phosphate 3-phosphatidyltransferase synthesizes phosphatidylglycerophosphate (PGP). Sixth, phosphatidylglycerophosphatase and protein-tyrosine phosphatase dephosphorylates PGP to form phosphatidylglycerol (PG). Last, cardiolipin synthase catalyzes the synthesis of cardiolipin by transferring a phosphatidyl group from a second CDP-diacylglycerol to PG. It requires a divalent metal cation cofactor. Newly synthesized cardiolipins undergo remodeling, a process carried out by the enzyme tafazzin. A mutated tafazzin gene disrupts this post-synthetic remodeling and causes Barth syndrome (BTHS), an X-linked human disease (PMID: 16973164). BTHS patients seem to lack acyl specificity and consequently, many potential cardiolipin species can exist (PMID: 16226238).

Proteins
Phosphatidate cytidylyltransferase 2 (CDS2, O95674); Cardiolipin synthase (CRLS1, Q9UJA2); CDP-diacylglycerol--glycerol-3-phosphate 3-phosphatidyltransferase, mitochondrial (PGS1, Q32NB8); Glycerol-3-phosphate acyltransferase 1, mitochondrial (GPAM, Q9HCL2); Glycerol-3-phosphate dehydrogenase [NAD(+)], cytoplasmic (GPD1, P21695); Phosphatidylglycerophosphatase and protein-tyrosine phosphatase 1 (PTPMT1, Q8WUK0); 1-acyl-sn-glycerol-3-phosphate acyltransferase epsilon (AGPAT5, Q9NUQ2)

Metabolites
CDP-DG(a-25:0/i-24:0); CDP-DG(i-12:0/i-17:0); CL(i-12:0/i-17:0/a-25:0/i-24:0); Coenzyme A; Cytidine monophosphate; Cytidine triphosphate; Dihydroxyacetone phosphate; Glycerol 3-phosphate; Hydrogen Ion; Isododecanoyl-CoA; Isoheptadecanoyl-CoA; LPA(i-12:0/0:0); NAD; NADH; PA(i-12:0/i-17:0); PG(i-12:0/i-17:0); PGP(i-12:0/i-17:0); Phosphate; Pyrophosphate; Water

Reactions
1. NADH + Dihydroxyacetone phosphate + Hydrogen Ion => NAD + Glycerol 3-phosphate; enzyme: Glycerol-3-phosphate dehydrogenase [NAD(+)], cytoplasmic (GPD1)
2. Isododecanoyl-CoA + Glycerol 3-phosphate => Coenzyme A + LPA(i-12:0/0:0); enzyme: Glycerol-3-phosphate acyltransferase 1, mitochondrial (GPAM)
3. LPA(i-12:0/0:0) + Isoheptadecanoyl-CoA => Coenzyme A + PA(i-12:0/i-17:0); enzyme: 1-acyl-sn-glycerol-3-phosphate acyltransferase epsilon (AGPAT5)
4. Cytidine triphosphate + PA(i-12:0/i-17:0) => CDP-DG(i-12:0/i-17:0) + Pyrophosphate; enzyme: Phosphatidate cytidylyltransferase 2 (CDS2); EC 2.7.7.41
5. CDP-DG(i-12:0/i-17:0) + Glycerol 3-phosphate => Cytidine monophosphate + PGP(i-12:0/i-17:0); enzyme: CDP-diacylglycerol--glycerol-3-phosphate 3-phosphatidyltransferase, mitochondrial (PGS1); EC 2.7.8.5
6. PGP(i-12:0/i-17:0) + Water => PG(i-12:0/i-17:0) + Phosphate; enzyme: Phosphatidylglycerophosphatase and protein-tyrosine phosphatase 1 (PTPMT1)
7. CDP-DG(a-25:0/i-24:0) + PG(i-12:0/i-17:0) => Cytidine monophosphate + CL(i-12:0/i-17:0/a-25:0/i-24:0); enzyme: Cardiolipin synthase (CRLS1)

Linked pathways
Glycolysis via Dihydroxyacetone phosphate

References
PMID 16678169, PMID 21173190, PMID 22409430, PMID 18238778, PMID 16460752, PMID 24549054, PMID 7772607, PMID 14702039, PMID 17974005